No description (dengxiao01/model_contorl): Fructose and mannose metabolism
Organism: Gallus gallus
3 reactions and 2 genes.
The model file names no subsystems; reactions are grouped by the subsystem or pathway that their identifiers have in BiGG, VMH, KEGG or MetaCyc, so a group may be only a fragment of its pathway.

1. mnxr145944, EC 2.7.1.105
   beta-D-fructose 6-phosphate + ATP <=> H(+) + ADP + beta-D-fructose 2,6-bisphosphate  (generic compartment 1)
   Genes: F26L_CHICK

2. mnxr147048, EC 3.1.3.46
   beta-D-fructose 6-phosphate + phosphate <=> beta-D-fructose 2,6-bisphosphate + H2O  (generic compartment 1)
   Genes: F26L_CHICK

3. mnxr146382, EC 1.1.1.14, 1.1.1.15
   NADH + H(+) + D-fructose <=> D-sorbitol + NAD(+)  (generic compartment 1)
   Genes: SORD